# D-Amino acid metabolism - Streptococcus suis ST1 (serotype 1)
KEGG pathway srp00470
Organism: Streptococcus suis ST1 (serotype 1) (Prokaryotes > Bacteria > Bacilli > Streptococcus)
Genes are placed on KEGG's reference pathway by orthology. The organism may not use every step.
Class: Metabolism > Metabolism of other amino acids

[Reactions]
* L-Alanine <=> D-Alanine (R00401, EC 5.1.1.1). Catalysed by alanine racemase: alr (SSUST1_1697).
* D-Alanine => D-Alanyl-D-alanine. ATP + 2 D-Alanine <=> ADP + Orthophosphate + D-Alanyl-D-alanine (R01150, EC 6.3.2.4). Catalysed by D-alanine-D-alanine ligase: ddlA (SSUST1_0607).
* D-Alanine => O-D-Alanyl-poly(ribitol phosphate). ATP + D-Alanine + Poly(ribitol phosphate) <=> AMP + Diphosphate + O-D-Alanyl-poly(ribitol phosphate) (R02718, EC 6.1.1.13). Catalysed by D-alanine--poly(phosphoribitol) ligase subunit 1: SSUST1_1171; D-alanine--poly(phosphoribitol) ligase subunit 2: SSUST1_1169.
* D-Glutamate => UDP-N-acetylmuramoyl-L-alanyl-D-glutamate. ATP + UDP-N-acetylmuramoyl-L-alanine + D-Glutamate <=> ADP + Orthophosphate + UDP-N-acetylmuramoyl-L-alanyl-D-glutamate (R02783, EC 6.3.2.9). Catalysed by UDP-N-acetylmuramoylalanine--D-glutamate ligase: murD (SSUST1_0478).
* L-Glutamate <=> D-Glutamate (R00260, EC 5.1.1.3). Catalysed by glutamate racemase: SSUST1_1595.
* meso-2,6-Diaminoheptanedioate => L-Lysine. meso-2,6-Diaminoheptanedioate <=> L-Lysine + CO2 (R00451, EC 4.1.1.20). Catalysed by diaminopimelate decarboxylase: SSUST1_1597.

[Compounds on the reference map, across all species]
Pyruvate; L-Glutamate; 2-Oxoglutarate; Oxaloacetate; Glycine; L-Alanine; L-Lysine; L-Aspartate; L-Arginine; L-Glutamine; L-Serine; L-Methionine; L-Ornithine; L-Phenylalanine; Acetaldehyde; L-Cysteine; D-Alanine; Putrescine; L-Histidine; L-Proline; Phenylpyruvate; L-Threonine; D-Glutamate; D-Aspartate; 5-Aminopentanoate; 2,5-Dioxopentanoate; D-Ornithine; N-Acetyl-L-glutamate; LL-2,6-Diaminoheptanedioate; meso-2,6-Diaminoheptanedioate; UDP-N-acetylmuramoyl-L-alanyl-D-glutamate; D-Lysine; D-Serine; D-Proline; D-Arginine; D-Cysteine; D-Glutamine; D-Threonine; D-Methionine; D-Alanyl-D-alanine; 5-Amino-2-oxopentanoic acid; Hydroxyproline; 4-Methylthio-2-oxobutanoic acid; Bacitracin; Cadaverine; D-Lombricine; 5-Oxo-D-proline; D-Phenylalanine; N-Phospho-D-lombricine; 6-Amino-2-oxohexanoate; 2-Amino-4-oxopentanoic acid; cis-4-Hydroxy-D-proline; 1-Pyrroline-2-carboxylate; 5-Guanidino-2-oxopentanoate; 5-D-Glutamyl-D-glutamyl-peptide; (2R,4S)-2,4-Diaminopentanoate; O-D-Alanyl-poly(ribitol phosphate); 1-Pyrroline-4-hydroxy-2-carboxylate; D-Alanyl-alanyl-poly(glycerolphosphate); (2R,5S)-2,5-Diaminohexanoate; N-Acetyl-D-phenylalanine; 2-Amino-5-oxohexanoate; Linatine; 2-Oxo-4-hydroxy-5-aminovalerate; Pyrrole-2-carboxylate; D-Histidine; Staphylopine; (2S)-2-Amino-4-{[(1R)-1-carboxy-2-(1H-imidazol-4-yl)ethyl]amino}butanoate; N-Acetyl-D-glutamate

[Related pathways]
* Glycolysis / Gluconeogenesis; Citrate cycle (TCA cycle); Alanine, aspartate and glutamate metabolism; Glycine, serine and threonine metabolism; Cysteine and methionine metabolism; Lysine biosynthesis; Lysine degradation; Arginine and proline metabolism; Phenylalanine metabolism; Peptidoglycan biosynthesis; Pyruvate metabolism
